One subsystem of Empty model structure (qLSLab/integrate), a genome-scale metabolic model of an organism or community that the file does not name: 4 reactions and 49 genes.
The model file names no subsystems; reactions are grouped by the subsystem or pathway that their identifiers have in BiGG, VMH, KEGG or MetaCyc, so a group may be only a fragment of its pathway.

1. Complex2
   FADH2m + ubiquinonem => FADm + ubiquinolm  (mitochondrium)
   Genes: G_ENSG00000171503 [HGNC:3483] and G_ENSG00000105379 [HGNC:3482] and G_ENSG00000140374 [HGNC:3481]

2. Complex3
   2 ferricytochromeCm [mitochondrium] + 2 Hm [mitochondrium] + ubiquinolm [mitochondrium] => 2 ferrocytochromeCm [mitochondrium] + 4 Hc [cytosol] + ubiquinonem [mitochondrium]
   Genes: G_ENSG00000010256 [HGNC:12585] and G_ENSG00000127540 [HGNC:30862] and G_ENSG00000140740 [HGNC:12586] and G_ENSG00000156467 [HGNC:12582] and G_ENSG00000164405 [HGNC:29594] and G_ENSG00000169021 [HGNC:12587] and G_ENSG00000173660 [HGNC:12590] and G_ENSG00000179091 [HGNC:2579] and G_ENSG00000184076 [HGNC:30863] and G_ENSG00000198727 [HGNC:7427]

3. Complex4
   4 ferrocytochromeCm [mitochondrium] + 8 Hm [mitochondrium] + O2m [mitochondrium] => 4 ferricytochromeCm [mitochondrium] + 2 H2Om [mitochondrium] + 4 Hc [cytosol]
   Genes: G_ENSG00000127184 [HGNC:2292] and G_ENSG00000135940 [HGNC:2269] and G_ENSG00000164919 [HGNC:2285] and G_ENSG00000178741 [HGNC:2267] and G_ENSG00000198712 [HGNC:7421] and G_ENSG00000198804 [HGNC:7419] and G_ENSG00000198938 [HGNC:7422] and (G_ENSG00000111775 [HGNC:2277] or G_ENSG00000156885 [HGNC:2279]) and (G_ENSG00000112695 [HGNC:2288] or G_ENSG00000161281 [HGNC:2287]) and (G_ENSG00000126267 [HGNC:2280] or G_ENSG00000160471 [HGNC:24380]) and (G_ENSG00000131055 [HGNC:16232] or G_ENSG00000131143 [HGNC:2265]) and (G_ENSG00000131174 [HGNC:2291] or G_ENSG00000170516 [HGNC:24381]) and (G_ENSG00000176340 [HGNC:2294] or G_ENSG00000187581 [HGNC:24382])

4. ATPsynthase
   ADPm [mitochondrium] + 4 Hc [cytosol] + Pim [mitochondrium] => ATPm [mitochondrium] + H2Om [mitochondrium] + 3 Hm [mitochondrium]
   Genes: G_ENSG00000099624 [HGNC:837] and G_ENSG00000110955 [HGNC:830] and G_ENSG00000116459 [HGNC:840] and G_ENSG00000124172 [HGNC:838] and G_ENSG00000152234 [HGNC:823] and G_ENSG00000154723 [HGNC:847] and G_ENSG00000165629 [HGNC:833] and G_ENSG00000167283 [HGNC:14247] and G_ENSG00000167863 [HGNC:845] and G_ENSG00000169020 [HGNC:846] and G_ENSG00000198899 [HGNC:7414] and G_ENSG00000228253 [HGNC:7415] and G_ENSG00000241468 [HGNC:848] and G_ENSG00000241837 [HGNC:850] and (G_ENSG00000135390 [HGNC:842] or G_ENSG00000154518 [HGNC:843] or G_ENSG00000159199 [HGNC:841])

Genes: G_ENSG00000171503, G_ENSG00000105379, G_ENSG00000140374, G_ENSG00000010256, G_ENSG00000127540, G_ENSG00000140740, G_ENSG00000156467, G_ENSG00000164405, G_ENSG00000169021, G_ENSG00000173660, G_ENSG00000179091, G_ENSG00000184076, G_ENSG00000198727, G_ENSG00000127184, G_ENSG00000135940, G_ENSG00000164919, G_ENSG00000178741, G_ENSG00000198712, G_ENSG00000198804, G_ENSG00000198938, G_ENSG00000111775, G_ENSG00000156885, G_ENSG00000112695, G_ENSG00000161281, G_ENSG00000126267, G_ENSG00000160471, G_ENSG00000131055, G_ENSG00000131143, G_ENSG00000131174, G_ENSG00000170516, G_ENSG00000176340, G_ENSG00000187581, G_ENSG00000099624, G_ENSG00000110955, G_ENSG00000116459, G_ENSG00000124172, G_ENSG00000152234, G_ENSG00000154723, G_ENSG00000165629, G_ENSG00000167283, G_ENSG00000167863, G_ENSG00000169020, G_ENSG00000198899, G_ENSG00000228253, G_ENSG00000241468, G_ENSG00000241837, G_ENSG00000135390, G_ENSG00000154518, G_ENSG00000159199

Subsystem: Oxidative Phosphorylation